Pathway: Fatty acid metabolism - Salmonella enterica subsp. enterica serovar Gallinarum/pullorum CDC1983-67
KEGG pathway sega01212
Organism: Salmonella enterica subsp. enterica serovar Gallinarum/pullorum CDC1983-67 (Prokaryotes > Bacteria > Enterobacteria > Salmonella)
The steps and any description are KEGG's general ones. This genome's genes are matched to them by orthology.
Class: Pathway map

Fatty acid biosynthesis, elongation (module M00083, complete in this genome):
1. Acetyl-[acyl-carrier protein] + Malonyl-[acyl-carrier protein] => Acetoacetyl-[acp]. Acetyl-[acyl-carrier protein] + Malonyl-[acyl-carrier protein] <=> Acetoacetyl-[acp] + CO2 + Acyl-carrier protein (R04355, EC 2.3.1.179, 2.3.1.41). Catalysed by 3-oxoacyl-[acyl-carrier-protein] synthase I: fabB (SPUCDC_0506); 3-oxoacyl-[acyl-carrier-protein] synthase II: fabF (SPUCDC_0998).
2. Acetoacetyl-[acp] => (3R)-3-Hydroxybutanoyl-[acyl-carrier protein]. (3R)-3-Hydroxybutanoyl-[acyl-carrier protein] + NADP+ <=> Acetoacetyl-[acp] + NADPH + H+ (R04533, EC 1.1.1.100). Catalysed by 3-oxoacyl-[acyl-carrier protein] reductase: fabG (SPUCDC_0996).
3. (3R)-3-Hydroxybutanoyl-[acyl-carrier protein] => But-2-enoyl-[acyl-carrier protein]. (3R)-3-Hydroxybutanoyl-[acyl-carrier protein] <=> But-2-enoyl-[acyl-carrier protein] + H2O (R04428, EC 4.2.1.59). Catalysed by 3-hydroxyacyl-[acyl-carrier protein] dehydratase / trans-2-decenoyl-[acyl-carrier protein] isomerase: fabA (SPUCDC_1974); 3-hydroxyacyl-[acyl-carrier-protein] dehydratase: fabZ (SPUCDC_0247).
4. But-2-enoyl-[acyl-carrier protein] => Butyryl-[acp]. Butyryl-[acp] + NAD+ <=> But-2-enoyl-[acyl-carrier protein] + NADH + H+ (R04429, EC 1.3.1.9). Catalysed by enoyl-[acyl-carrier protein] reductase I: fabI (SPUCDC_1509). Alternatively: Butyryl-[acp] + NADP+ <=> But-2-enoyl-[acyl-carrier protein] + NADPH + H+ (R04430, EC 1.3.1.10). Catalysed by enoyl-[acyl-carrier protein] reductase I: fabI.
5. Butyryl-[acp] + Malonyl-[acyl-carrier protein] => 3-Oxohexanoyl-[acp]. Butyryl-[acp] + Malonyl-[acyl-carrier protein] <=> 3-Oxohexanoyl-[acp] + CO2 + Acyl-carrier protein (R04952, EC 2.3.1.179, 2.3.1.41). Catalysed by 3-oxoacyl-[acyl-carrier-protein] synthase I: fabB; 3-oxoacyl-[acyl-carrier-protein] synthase II: fabF.
6. 3-Oxohexanoyl-[acp] => (3R)-3-Hydroxyhexanoyl-[acyl-carrier protein]. (3R)-3-Hydroxyhexanoyl-[acyl-carrier protein] + NADP+ <=> 3-Oxohexanoyl-[acp] + NADPH + H+ (R04953, EC 1.1.1.100). Catalysed by 3-oxoacyl-[acyl-carrier protein] reductase: fabG.
7. (3R)-3-Hydroxyhexanoyl-[acyl-carrier protein] => trans-Hex-2-enoyl-[acp]. (3R)-3-Hydroxyhexanoyl-[acyl-carrier protein] <=> trans-Hex-2-enoyl-[acp] + H2O (R04954, EC 4.2.1.59). Catalysed by 3-hydroxyacyl-[acyl-carrier protein] dehydratase / trans-2-decenoyl-[acyl-carrier protein] isomerase: fabA; 3-hydroxyacyl-[acyl-carrier-protein] dehydratase: fabZ.
8. trans-Hex-2-enoyl-[acp] => Hexanoyl-[acp]. Hexanoyl-[acp] + NAD+ <=> trans-Hex-2-enoyl-[acp] + NADH + H+ (R04955, EC 1.3.1.9). Catalysed by enoyl-[acyl-carrier protein] reductase I: fabI. Alternatively: Hexanoyl-[acp] + NADP+ <=> trans-Hex-2-enoyl-[acp] + NADPH + H+ (R04956, EC 1.3.1.10). Catalysed by enoyl-[acyl-carrier protein] reductase I: fabI.
9. Hexanoyl-[acp] + Malonyl-[acyl-carrier protein] => 3-Oxooctanoyl-[acp]. Hexanoyl-[acp] + Malonyl-[acyl-carrier protein] <=> 3-Oxooctanoyl-[acp] + CO2 + Acyl-carrier protein (R04957, EC 2.3.1.179, 2.3.1.41). Catalysed by 3-oxoacyl-[acyl-carrier-protein] synthase I: fabB; 3-oxoacyl-[acyl-carrier-protein] synthase II: fabF.
10. 3-Oxooctanoyl-[acp] => (3R)-3-Hydroxyoctanoyl-[acyl-carrier protein]. (3R)-3-Hydroxyoctanoyl-[acyl-carrier protein] + NADP+ <=> 3-Oxooctanoyl-[acp] + NADPH + H+ (R04536, EC 1.1.1.100). Catalysed by 3-oxoacyl-[acyl-carrier protein] reductase: fabG.
11. (3R)-3-Hydroxyoctanoyl-[acyl-carrier protein] => trans-Oct-2-enoyl-[acp]. (3R)-3-Hydroxyoctanoyl-[acyl-carrier protein] <=> trans-Oct-2-enoyl-[acp] + H2O (R04537, EC 4.2.1.59). Catalysed by 3-hydroxyacyl-[acyl-carrier protein] dehydratase / trans-2-decenoyl-[acyl-carrier protein] isomerase: fabA; 3-hydroxyacyl-[acyl-carrier-protein] dehydratase: fabZ.
12. trans-Oct-2-enoyl-[acp] => Octanoyl-[acp]. Octanoyl-[acp] + NAD+ <=> trans-Oct-2-enoyl-[acp] + NADH + H+ (R04958, EC 1.3.1.9). Catalysed by enoyl-[acyl-carrier protein] reductase I: fabI. Alternatively: Octanoyl-[acp] + NADP+ <=> trans-Oct-2-enoyl-[acp] + NADPH + H+ (R04959, EC 1.3.1.10). Catalysed by enoyl-[acyl-carrier protein] reductase I: fabI.
13. Octanoyl-[acp] + Malonyl-[acyl-carrier protein] => 3-Oxodecanoyl-[acp]. Octanoyl-[acp] + Malonyl-[acyl-carrier protein] <=> 3-Oxodecanoyl-[acp] + CO2 + Acyl-carrier protein (R04960, EC 2.3.1.179, 2.3.1.41). Catalysed by 3-oxoacyl-[acyl-carrier-protein] synthase I: fabB; 3-oxoacyl-[acyl-carrier-protein] synthase II: fabF.
14. 3-Oxodecanoyl-[acp] => (3R)-3-Hydroxydecanoyl-[acyl-carrier protein]. (3R)-3-Hydroxydecanoyl-[acyl-carrier protein] + NADP+ <=> 3-Oxodecanoyl-[acp] + NADPH (R04534, EC 1.1.1.100). Catalysed by 3-oxoacyl-[acyl-carrier protein] reductase: fabG.
15. (3R)-3-Hydroxydecanoyl-[acyl-carrier protein] => trans-Dec-2-enoyl-[acp]. (3R)-3-Hydroxydecanoyl-[acyl-carrier protein] <=> trans-Dec-2-enoyl-[acp] + H2O (R04535, EC 4.2.1.59). Catalysed by 3-hydroxyacyl-[acyl-carrier protein] dehydratase / trans-2-decenoyl-[acyl-carrier protein] isomerase: fabA; 3-hydroxyacyl-[acyl-carrier-protein] dehydratase: fabZ.
16. trans-Dec-2-enoyl-[acp] => Decanoyl-[acp]. Decanoyl-[acp] + NAD+ <=> trans-Dec-2-enoyl-[acp] + NADH + H+ (R04961, EC 1.3.1.9). Catalysed by enoyl-[acyl-carrier protein] reductase I: fabI. Alternatively: Decanoyl-[acp] + NADP+ <=> trans-Dec-2-enoyl-[acp] + NADPH + H+ (R04962, EC 1.3.1.10). Catalysed by enoyl-[acyl-carrier protein] reductase I: fabI.
17. Decanoyl-[acp] + Malonyl-[acyl-carrier protein] => 3-Oxododecanoyl-[acp]. Decanoyl-[acp] + Malonyl-[acyl-carrier protein] <=> 3-Oxododecanoyl-[acp] + CO2 + Acyl-carrier protein (R04963, EC 2.3.1.179, 2.3.1.41). Catalysed by 3-oxoacyl-[acyl-carrier-protein] synthase I: fabB; 3-oxoacyl-[acyl-carrier-protein] synthase II: fabF.
18. 3-Oxododecanoyl-[acp] => (3R)-3-Hydroxydodecanoyl-[acyl-carrier protein]. (3R)-3-Hydroxydodecanoyl-[acyl-carrier protein] + NADP+ <=> 3-Oxododecanoyl-[acp] + NADPH + H+ (R04964, EC 1.1.1.100). Catalysed by 3-oxoacyl-[acyl-carrier protein] reductase: fabG.
19. (3R)-3-Hydroxydodecanoyl-[acyl-carrier protein] => trans-Dodec-2-enoyl-[acp]. (3R)-3-Hydroxydodecanoyl-[acyl-carrier protein] <=> trans-Dodec-2-enoyl-[acp] + H2O (R04965, EC 4.2.1.59). Catalysed by 3-hydroxyacyl-[acyl-carrier protein] dehydratase / trans-2-decenoyl-[acyl-carrier protein] isomerase: fabA; 3-hydroxyacyl-[acyl-carrier-protein] dehydratase: fabZ.
20. trans-Dodec-2-enoyl-[acp] => Dodecanoyl-[acyl-carrier protein]. Dodecanoyl-[acyl-carrier protein] + NAD+ <=> trans-Dodec-2-enoyl-[acp] + NADH + H+ (R04724, EC 1.3.1.9). Catalysed by enoyl-[acyl-carrier protein] reductase I: fabI. Alternatively: Dodecanoyl-[acyl-carrier protein] + NADP+ <=> trans-Dodec-2-enoyl-[acp] + NADPH + H+ (R04725, EC 1.3.1.10). Catalysed by enoyl-[acyl-carrier protein] reductase I: fabI.
21. Dodecanoyl-[acyl-carrier protein] + Malonyl-[acyl-carrier protein] => 3-Oxotetradecanoyl-[acp]. Dodecanoyl-[acyl-carrier protein] + Malonyl-[acyl-carrier protein] <=> 3-Oxotetradecanoyl-[acp] + CO2 + Acyl-carrier protein (R04726, EC 2.3.1.179, 2.3.1.41). Catalysed by 3-oxoacyl-[acyl-carrier-protein] synthase I: fabB; 3-oxoacyl-[acyl-carrier-protein] synthase II: fabF.
22. 3-Oxotetradecanoyl-[acp] => (3R)-3-Hydroxytetradecanoyl-[acyl-carrier protein]. (3R)-3-Hydroxytetradecanoyl-[acyl-carrier protein] + NADP+ <=> 3-Oxotetradecanoyl-[acp] + NADPH + H+ (R04566, EC 1.1.1.100). Catalysed by 3-oxoacyl-[acyl-carrier protein] reductase: fabG.
23. (3R)-3-Hydroxytetradecanoyl-[acyl-carrier protein] => trans-Tetradec-2-enoyl-[acp]. (3R)-3-Hydroxytetradecanoyl-[acyl-carrier protein] <=> trans-Tetradec-2-enoyl-[acp] + H2O (R04568, EC 4.2.1.59). Catalysed by 3-hydroxyacyl-[acyl-carrier protein] dehydratase / trans-2-decenoyl-[acyl-carrier protein] isomerase: fabA; 3-hydroxyacyl-[acyl-carrier-protein] dehydratase: fabZ.
24. trans-Tetradec-2-enoyl-[acp] => Tetradecanoyl-[acp]. Tetradecanoyl-[acp] + NAD+ <=> trans-Tetradec-2-enoyl-[acp] + NADH + H+ (R04966, EC 1.3.1.9). Catalysed by enoyl-[acyl-carrier protein] reductase I: fabI. Alternatively: Tetradecanoyl-[acp] + NADP+ <=> trans-Tetradec-2-enoyl-[acp] + NADPH + H+ (R04967, EC 1.3.1.10). Catalysed by enoyl-[acyl-carrier protein] reductase I: fabI.
25. Tetradecanoyl-[acp] + Malonyl-[acyl-carrier protein] => 3-Oxohexadecanoyl-[acp]. Tetradecanoyl-[acp] + Malonyl-[acyl-carrier protein] <=> 3-Oxohexadecanoyl-[acp] + CO2 + Acyl-carrier protein (R04968, EC 2.3.1.179, 2.3.1.41). Catalysed by 3-oxoacyl-[acyl-carrier-protein] synthase I: fabB; 3-oxoacyl-[acyl-carrier-protein] synthase II: fabF.
26. 3-Oxohexadecanoyl-[acp] => (3R)-3-Hydroxypalmitoyl-[acyl-carrier protein]. (3R)-3-Hydroxypalmitoyl-[acyl-carrier protein] + NADP+ <=> 3-Oxohexadecanoyl-[acp] + NADPH + H+ (R04543, EC 1.1.1.100). Catalysed by 3-oxoacyl-[acyl-carrier protein] reductase: fabG.
27. (3R)-3-Hydroxypalmitoyl-[acyl-carrier protein] => trans-Hexadec-2-enoyl-[acp]. (3R)-3-Hydroxypalmitoyl-[acyl-carrier protein] <=> trans-Hexadec-2-enoyl-[acp] + H2O (R04544, EC 4.2.1.59). Catalysed by 3-hydroxyacyl-[acyl-carrier protein] dehydratase / trans-2-decenoyl-[acyl-carrier protein] isomerase: fabA; 3-hydroxyacyl-[acyl-carrier-protein] dehydratase: fabZ.
28. trans-Hexadec-2-enoyl-[acp] => Hexadecanoyl-[acp]. Hexadecanoyl-[acp] + NAD+ <=> trans-Hexadec-2-enoyl-[acp] + NADH + H+ (R04969, EC 1.3.1.9). Catalysed by enoyl-[acyl-carrier protein] reductase I: fabI. Alternatively: Hexadecanoyl-[acp] + NADP+ <=> trans-Hexadec-2-enoyl-[acp] + NADPH + H+ (R04970, EC 1.3.1.10). Catalysed by enoyl-[acyl-carrier protein] reductase I: fabI.

beta-Oxidation (module M00087, complete in this genome):
1. Palmitoyl-CoA => trans-Hexadec-2-enoyl-CoA. Palmitoyl-CoA + FAD <=> trans-Hexadec-2-enoyl-CoA + FADH2 (R01279, EC 1.3.8.7, 1.3.99.-). Catalysed by acyl-CoA dehydrogenase: SPUCDC_2097; acyl-CoA dehydrogenase: yafH (SPUCDC_2650).
2. trans-Hexadec-2-enoyl-CoA <=> (S)-3-Hydroxyhexadecanoyl-CoA. (S)-3-Hydroxyhexadecanoyl-CoA <=> trans-Hexadec-2-enoyl-CoA + H2O (R04738, EC 4.2.1.17). Catalysed by 3-hydroxyacyl-CoA dehydrogenase / enoyl-CoA hydratase / 3-hydroxybutyryl-CoA epimerase: yfcX (SPUCDC_0496); 3-hydroxyacyl-CoA dehydrogenase / enoyl-CoA hydratase / 3-hydroxybutyryl-CoA epimerase / enoyl-CoA isomerase: fadB (SPUCDC_3435).
3. (S)-3-Hydroxyhexadecanoyl-CoA <=> 3-Oxopalmitoyl-CoA. (S)-3-Hydroxyhexadecanoyl-CoA + NAD+ <=> 3-Oxopalmitoyl-CoA + NADH + H+ (R04737, EC 1.1.1.35). Catalysed by 3-hydroxyacyl-CoA dehydrogenase / enoyl-CoA hydratase / 3-hydroxybutyryl-CoA epimerase: yfcX; 3-hydroxyacyl-CoA dehydrogenase / enoyl-CoA hydratase / 3-hydroxybutyryl-CoA epimerase / enoyl-CoA isomerase: fadB.
4. 3-Oxopalmitoyl-CoA <=> Tetradecanoyl-CoA + Acetyl-CoA. Tetradecanoyl-CoA + Acetyl-CoA <=> CoA + 3-Oxopalmitoyl-CoA (R03991, EC 2.3.1.16). Catalysed by acetyl-CoA acyltransferase: yfcY (SPUCDC_0495), fadA (SPUCDC_3436).
5. Tetradecanoyl-CoA => trans-Tetradec-2-enoyl-CoA. Tetradecanoyl-CoA + FAD <=> trans-Tetradec-2-enoyl-CoA + FADH2 (R03990, EC 1.3.8.7, 1.3.99.-). Catalysed by acyl-CoA dehydrogenase: SPUCDC_2097; acyl-CoA dehydrogenase: yafH.
6. trans-Tetradec-2-enoyl-CoA <=> (S)-3-Hydroxytetradecanoyl-CoA. (S)-3-Hydroxytetradecanoyl-CoA <=> trans-Tetradec-2-enoyl-CoA + H2O (R04740, EC 4.2.1.17). Catalysed by 3-hydroxyacyl-CoA dehydrogenase / enoyl-CoA hydratase / 3-hydroxybutyryl-CoA epimerase: yfcX; 3-hydroxyacyl-CoA dehydrogenase / enoyl-CoA hydratase / 3-hydroxybutyryl-CoA epimerase / enoyl-CoA isomerase: fadB.
7. (S)-3-Hydroxytetradecanoyl-CoA <=> 3-Oxotetradecanoyl-CoA. (S)-3-Hydroxytetradecanoyl-CoA + NAD+ <=> 3-Oxotetradecanoyl-CoA + NADH (R04739, EC 1.1.1.35). Catalysed by 3-hydroxyacyl-CoA dehydrogenase / enoyl-CoA hydratase / 3-hydroxybutyryl-CoA epimerase: yfcX; 3-hydroxyacyl-CoA dehydrogenase / enoyl-CoA hydratase / 3-hydroxybutyryl-CoA epimerase / enoyl-CoA isomerase: fadB.
8. 3-Oxotetradecanoyl-CoA <=> Lauroyl-CoA + Acetyl-CoA. Lauroyl-CoA + Acetyl-CoA <=> CoA + 3-Oxotetradecanoyl-CoA (R03858, EC 2.3.1.16). Catalysed by acetyl-CoA acyltransferase: yfcY, fadA.
9. Lauroyl-CoA => 2-trans-Dodecenoyl-CoA. Lauroyl-CoA + FAD <=> 2-trans-Dodecenoyl-CoA + FADH2 (R03857, EC 1.3.8.7, 1.3.99.-). Catalysed by acyl-CoA dehydrogenase: SPUCDC_2097; acyl-CoA dehydrogenase: yafH.
10. 2-trans-Dodecenoyl-CoA <=> (S)-3-Hydroxydodecanoyl-CoA. (S)-3-Hydroxydodecanoyl-CoA <=> 2-trans-Dodecenoyl-CoA + H2O (R04170, EC 4.2.1.17). Catalysed by 3-hydroxyacyl-CoA dehydrogenase / enoyl-CoA hydratase / 3-hydroxybutyryl-CoA epimerase: yfcX; 3-hydroxyacyl-CoA dehydrogenase / enoyl-CoA hydratase / 3-hydroxybutyryl-CoA epimerase / enoyl-CoA isomerase: fadB.
11. (S)-3-Hydroxydodecanoyl-CoA <=> 3-Oxododecanoyl-CoA. (S)-3-Hydroxydodecanoyl-CoA + NAD+ <=> 3-Oxododecanoyl-CoA + NADH + H+ (R04741, EC 1.1.1.35). Catalysed by 3-hydroxyacyl-CoA dehydrogenase / enoyl-CoA hydratase / 3-hydroxybutyryl-CoA epimerase: yfcX; 3-hydroxyacyl-CoA dehydrogenase / enoyl-CoA hydratase / 3-hydroxybutyryl-CoA epimerase / enoyl-CoA isomerase: fadB.
12. 3-Oxododecanoyl-CoA <=> Decanoyl-CoA + Acetyl-CoA. Decanoyl-CoA + Acetyl-CoA <=> CoA + 3-Oxododecanoyl-CoA (R04742, EC 2.3.1.16). Catalysed by acetyl-CoA acyltransferase: yfcY, fadA.
13. Decanoyl-CoA => trans-Dec-2-enoyl-CoA. Decanoyl-CoA + FAD <=> trans-Dec-2-enoyl-CoA + FADH2 (R04754, EC 1.3.8.7, 1.3.99.-). Catalysed by acyl-CoA dehydrogenase: SPUCDC_2097; acyl-CoA dehydrogenase: yafH.
14. trans-Dec-2-enoyl-CoA <=> (S)-Hydroxydecanoyl-CoA. (S)-Hydroxydecanoyl-CoA <=> trans-Dec-2-enoyl-CoA + H2O (R04744, EC 4.2.1.17). Catalysed by 3-hydroxyacyl-CoA dehydrogenase / enoyl-CoA hydratase / 3-hydroxybutyryl-CoA epimerase: yfcX; 3-hydroxyacyl-CoA dehydrogenase / enoyl-CoA hydratase / 3-hydroxybutyryl-CoA epimerase / enoyl-CoA isomerase: fadB.
15. (S)-Hydroxydecanoyl-CoA <=> 3-Oxodecanoyl-CoA. Reaction R04743. No gene is listed for this step.
16. 3-Oxodecanoyl-CoA <=> Octanoyl-CoA + Acetyl-CoA. Octanoyl-CoA + Acetyl-CoA <=> CoA + 3-Oxodecanoyl-CoA (R03778, EC 2.3.1.16). Catalysed by acetyl-CoA acyltransferase: yfcY, fadA.
17. Octanoyl-CoA => trans-Oct-2-enoyl-CoA. Octanoyl-CoA + FAD <=> trans-Oct-2-enoyl-CoA + FADH2 (R03777, EC 1.3.8.7, 1.3.99.-). Catalysed by acyl-CoA dehydrogenase: SPUCDC_2097; acyl-CoA dehydrogenase: yafH.
18. trans-Oct-2-enoyl-CoA <=> (S)-3-Hydroxyoctanoyl-CoA. (S)-3-Hydroxyoctanoyl-CoA <=> trans-Oct-2-enoyl-CoA + H2O (R04746, EC 4.2.1.17). Catalysed by 3-hydroxyacyl-CoA dehydrogenase / enoyl-CoA hydratase / 3-hydroxybutyryl-CoA epimerase: yfcX; 3-hydroxyacyl-CoA dehydrogenase / enoyl-CoA hydratase / 3-hydroxybutyryl-CoA epimerase / enoyl-CoA isomerase: fadB.
19. (S)-3-Hydroxyoctanoyl-CoA <=> 3-Oxooctanoyl-CoA. (S)-3-Hydroxyoctanoyl-CoA + NAD+ <=> 3-Oxooctanoyl-CoA + NADH + H+ (R04745, EC 1.1.1.35). Catalysed by 3-hydroxyacyl-CoA dehydrogenase / enoyl-CoA hydratase / 3-hydroxybutyryl-CoA epimerase: yfcX; 3-hydroxyacyl-CoA dehydrogenase / enoyl-CoA hydratase / 3-hydroxybutyryl-CoA epimerase / enoyl-CoA isomerase: fadB.
20. 3-Oxooctanoyl-CoA <=> Hexanoyl-CoA + Acetyl-CoA. Hexanoyl-CoA + Acetyl-CoA <=> CoA + 3-Oxooctanoyl-CoA (R04747, EC 2.3.1.16). Catalysed by acetyl-CoA acyltransferase: yfcY, fadA.
21. Hexanoyl-CoA => trans-Hex-2-enoyl-CoA. Hexanoyl-CoA + FAD <=> trans-Hex-2-enoyl-CoA + FADH2 (R04751, EC 1.3.8.7, 1.3.99.-). Catalysed by acyl-CoA dehydrogenase: SPUCDC_2097; acyl-CoA dehydrogenase: yafH.
22. trans-Hex-2-enoyl-CoA <=> (S)-Hydroxyhexanoyl-CoA. (S)-Hydroxyhexanoyl-CoA <=> trans-Hex-2-enoyl-CoA + H2O (R04749, EC 4.2.1.17). Catalysed by 3-hydroxyacyl-CoA dehydrogenase / enoyl-CoA hydratase / 3-hydroxybutyryl-CoA epimerase: yfcX; 3-hydroxyacyl-CoA dehydrogenase / enoyl-CoA hydratase / 3-hydroxybutyryl-CoA epimerase / enoyl-CoA isomerase: fadB.
23. (S)-Hydroxyhexanoyl-CoA <=> 3-Oxohexanoyl-CoA. (S)-Hydroxyhexanoyl-CoA + NAD+ <=> 3-Oxohexanoyl-CoA + NADH + H+ (R04748, EC 1.1.1.35). Catalysed by 3-hydroxyacyl-CoA dehydrogenase / enoyl-CoA hydratase / 3-hydroxybutyryl-CoA epimerase: yfcX; 3-hydroxyacyl-CoA dehydrogenase / enoyl-CoA hydratase / 3-hydroxybutyryl-CoA epimerase / enoyl-CoA isomerase: fadB.
24. 3-Oxohexanoyl-CoA <=> Butanoyl-CoA + Acetyl-CoA. Acetyl-CoA + Butanoyl-CoA <=> CoA + 3-Oxohexanoyl-CoA (R01177, EC 2.3.1.16, 2.3.1.9). Catalysed by acetyl-CoA C-acetyltransferase: yqeF (SPUCDC_3018); acetyl-CoA acyltransferase: yfcY, fadA.
25. Butanoyl-CoA <=> Crotonoyl-CoA. Butanoyl-CoA + FAD <=> FADH2 + Crotonoyl-CoA (R01175, EC 1.3.8.7, 1.3.99.-). Catalysed by acyl-CoA dehydrogenase: SPUCDC_2097; acyl-CoA dehydrogenase: yafH.
26. Crotonoyl-CoA <=> (S)-3-Hydroxybutanoyl-CoA. (S)-3-Hydroxybutanoyl-CoA <=> Crotonoyl-CoA + H2O (R03026, EC 4.2.1.17). Catalysed by 3-hydroxyacyl-CoA dehydrogenase / enoyl-CoA hydratase / 3-hydroxybutyryl-CoA epimerase: yfcX; 3-hydroxyacyl-CoA dehydrogenase / enoyl-CoA hydratase / 3-hydroxybutyryl-CoA epimerase / enoyl-CoA isomerase: fadB.
27. (S)-3-Hydroxybutanoyl-CoA <=> Acetoacetyl-CoA. (S)-3-Hydroxybutanoyl-CoA + NAD+ <=> Acetoacetyl-CoA + NADH + H+ (R01975, EC 1.1.1.35). Catalysed by 3-hydroxyacyl-CoA dehydrogenase / enoyl-CoA hydratase / 3-hydroxybutyryl-CoA epimerase: yfcX; 3-hydroxyacyl-CoA dehydrogenase / enoyl-CoA hydratase / 3-hydroxybutyryl-CoA epimerase / enoyl-CoA isomerase: fadB.
28. Acetoacetyl-CoA <=> Acetyl-CoA. 2 Acetyl-CoA <=> CoA + Acetoacetyl-CoA (R00238, EC 2.3.1.16, 2.3.1.9). Catalysed by acetyl-CoA C-acetyltransferase: yqeF; acetyl-CoA acyltransferase: yfcY, fadA.

Fatty acid biosynthesis, initiation (module M00082, complete in this genome):
1. Acetyl-CoA => Malonyl-CoA. ATP + Acetyl-CoA + HCO3- <=> ADP + Orthophosphate + Malonyl-CoA (R00742, EC 6.4.1.2). Catalysed by acetyl-CoA carboxylase, biotin carboxylase subunit: accC (SPUCDC_3376); acetyl-CoA carboxylase carboxyl transferase subunit alpha: accA (SPUCDC_0252); acetyl-CoA carboxylase carboxyl transferase subunit beta: accD (SPUCDC_0519); acetyl-CoA carboxylase biotin carboxyl carrier protein: accB (SPUCDC_3375).
2. Malonyl-CoA => Malonyl-[acyl-carrier protein]. Malonyl-CoA + Acyl-carrier protein <=> CoA + Malonyl-[acyl-carrier protein] (R01626, EC 2.3.1.39). Catalysed by [acyl-carrier-protein] S-malonyltransferase: fabD (SPUCDC_0995).
3. From the substrate of step 1: Acetyl-CoA => Acetyl-[acyl-carrier protein]. Reaction R01624. No gene is listed for this step.
4. Acetyl-[acyl-carrier protein] + Malonyl-[acyl-carrier protein] => Acetoacetyl-[acp]. Reaction R04355 (fabB, fabF), as in step 1 of module M00083.
- Alternative to steps 3-4: Acetyl-CoA + Malonyl-[acyl-carrier protein] => Acetoacetyl-[acp]. Acetyl-CoA + Malonyl-[acyl-carrier protein] <=> Acetoacetyl-[acp] + CoA + CO2 (R10707, EC 2.3.1.180). Catalysed by 3-oxoacyl-[acyl-carrier-protein] synthase III: fabH (SPUCDC_0994).

Further reactions:
- Hexadecanoic acid => Palmitoyl-CoA. ATP + Hexadecanoic acid + CoA <=> AMP + Palmitoyl-CoA + Diphosphate (R01280, EC 6.2.1.3). Catalysed by long-chain-fatty-acid---CoA ligase: fadD (SPUCDC_1635).
- Hexadecanoyl-[acp] => 3-Oxostearoyl-[acp]. Hexadecanoyl-[acp] + Malonyl-[acyl-carrier protein] <=> 3-Oxostearoyl-[acp] + Acyl-carrier protein + CO2 (R07762, EC 2.3.1.179, 2.3.1.41). Catalysed by 3-oxoacyl-[acyl-carrier-protein] synthase I: fabB; 3-oxoacyl-[acyl-carrier-protein] synthase II: fabF.
- 3-Oxostearoyl-[acp] => (3R)-3-Hydroxyoctadecanoyl-[acyl-carrier protein]. 3-Oxostearoyl-[acp] + NADPH + H+ <=> (3R)-3-Hydroxyoctadecanoyl-[acyl-carrier protein] + NADP+ (R07763, EC 1.1.1.100). Catalysed by 3-oxoacyl-[acyl-carrier protein] reductase: fabG.
- (3R)-3-Hydroxyoctadecanoyl-[acyl-carrier protein] => (2E)-Octadecenoyl-[acp]. (3R)-3-Hydroxyoctadecanoyl-[acyl-carrier protein] <=> (2E)-Octadecenoyl-[acp] + H2O (R07764, EC 2.3.1.-, 4.2.1.-). Catalysed by 3-hydroxyacyl-[acyl-carrier-protein] dehydratase: fabZ.
- (2E)-Octadecenoyl-[acp] => Octadecanoyl-[acyl-carrier protein]. (2E)-Octadecenoyl-[acp] + NADH + H+ <=> Octadecanoyl-[acyl-carrier protein] + NAD+ (R07765, EC 1.3.1.9). Catalysed by enoyl-[acyl-carrier protein] reductase I: fabI.

Modules complete in this genome:
- beta-Oxidation, acyl-CoA synthesis (M00086)
- Fatty acid biosynthesis, initiation (M00082)
- Fatty acid biosynthesis, elongation (M00083)
- beta-Oxidation (M00087)

Related pathways:
- Citrate cycle (TCA cycle)
